Transport, extracellular in an organism or community that the file does not name
Subsystem of bin_48 (hariszaf/microbetag), a genome-scale metabolic model of an organism or community that the file does not name. It holds 21 reactions and 13 genes.
The model file names no subsystems; reactions are grouped by the subsystem or pathway that their identifiers have in BiGG, VMH, KEGG or MetaCyc, so a group may be only a fragment of its pathway.

1. Acetaldehyde reversible transport (ACALDt)
   Acetaldehyde [extracellular space] <=> Acetaldehyde [cytosol]
   Genes: none (spontaneous)

2. N-acetyl-D-mannosamine transport via PTS (ACMANApts)
   N-Acetyl-D-mannosamine [extracellular space] + Phosphoenolpyruvate [cytosol] => N-Acetyl-D-mannosamine 6-phosphate [cytosol] + Pyruvate [cytosol]
   Genes: bin_48_peg_758

3. L arganine reversible transport via proton symport (ARGt2r)
   L-Arginine [extracellular space] + H+ [extracellular space] => L-Arginine [cytosol] + H+ [cytosol]
   Genes: bin_48_peg_1904

4. ARGtiDF (ARGt5r)
   L-Arginine [extracellular space] <=> L-Arginine [cytosol]
   Genes: bin_48_peg_1905

5. Benzoate transport (diffusion) (BZt)
   Benzoate [extracellular space] <=> Benzoate [cytosol]
   Genes: none (spontaneous)

6. Choline transport via proton symport (CHLt2)
   Choline [extracellular space] + H+ [extracellular space] => Choline [cytosol] + H+ [cytosol]
   Genes: bin_48_peg_820

7. Deoxyribose transport via ABC system (DRIBabc)
   ATP [cytosol] + Deoxyribose [extracellular space] + H2O [cytosol] => ADP [cytosol] + Deoxyribose [cytosol] + H+ [cytosol] + Phosphate [cytosol]
   Genes: bin_48_peg_3213

8. Iron  II  transport (FE2t)
   Fe2+ [extracellular space] => Fe2+ [cytosol]
   Genes: bin_48_peg_1403

9. D-glucose transport in via proton symport (GLCt2)
   D-Glucose [extracellular space] + H+ [extracellular space] => D-Glucose [cytosol] + H+ [cytosol]
   Genes: bin_48_peg_2947

10. Guanine transport (GUAt)
   Guanine [extracellular space] <=> Guanine [cytosol]
   Genes: bin_48_peg_1070

11. H2O transport via diffusion (H2Ot)
   H2O [extracellular space] <=> H2O [cytosol]
   Genes: none (spontaneous)

12. LYStiDF (LYSt5r)
   L-Lysine [extracellular space] <=> L-Lysine [cytosol]
   Genes: bin_48_peg_1905

13. Ornithine transport via diffusion (ORNt)
   Ornithine [extracellular space] <=> Ornithine [cytosol]
   Genes: bin_48_peg_1905

14. Phosphate reversible transport via symport (PIt2r)
   H+ [extracellular space] + Phosphate [extracellular space] => H+ [cytosol] + Phosphate [cytosol]
   Genes: bin_48_peg_788

15. L proline reversible transport via proton symport (PROt2r)
   H+ [extracellular space] + L-Proline [extracellular space] => H+ [cytosol] + L-Proline [cytosol]
   Genes: bin_48_peg_2552 or bin_48_peg_620

16. Pyruvate transport in via proton symport (PYRt2)
   H+ [extracellular space] + Pyruvate [extracellular space] => H+ [cytosol] + Pyruvate [cytosol]
   Genes: bin_48_peg_552

17. Spermidine transport in via proton antiport (SPMDt3i)
   H+ [extracellular space] + Spermidine [cytosol] => H+ [cytosol] + Spermidine [extracellular space]
   Genes: bin_48_peg_3051

18. Thymine reversible transport via facilated diffusion (THYMt)
   Thymine [extracellular space] <=> Thymine [cytosol]
   Genes: bin_48_peg_1070

19. Uracil transport via facilated diffusion (URAt)
   Uracil [extracellular space] <=> Uracil [cytosol]
   Genes: bin_48_peg_1070

Boundary reactions, extracellular space, both ways: Nitric oxide; D-Xylose.